One subsystem of AGORA2 Staphylococcus aureus subsp aureus 21195, a genome-scale metabolic model of Staphylococcus aureus subsp aureus 21195, version 2.01: 11 reactions and 12 genes.

reaction | equation | compartment | EC | gene rule | PMID
3-deoxy-D-arabino-heptulosonate 7-phosphate synthetase | D-Erythrose 4-phosphate + H2O + Phosphoenolpyruvate -> 2-Dehydro-3-deoxy-D-arabino-heptonate 7-phosphate + phosphate | cytosol | 4.1.2.15 | SA21195_RS16470 and unknown genes | -
3-dehydroquinate synthase | 2-Dehydro-3-deoxy-D-arabino-heptonate 7-phosphate -> 3-Dehydroquinate + phosphate | cytosol | 4.2.3.4 | SA21195_RS15275 | -
3-dehydroquinate dehydratase, irreversible | 3-Dehydroquinate -> 3-Dehydroshikimate + H2O | cytosol | 4.2.1.10 | SA21195_RS11825 | -
shikimate dehydrogenase | 3-Dehydroshikimate + H+ + NADPH <-> NADP+ + Shikimate | cytosol | 1.1.1.25 | SA21195_RS09225 | -
shikimate kinase | ATP + Shikimate -> ADP + H+ + Shikimate 5-phosphate | cytosol | 2.7.1.71 | 904728.3.961_1.peg | -
3-phosphoshikimate 1-carboxyvinyltransferase | Phosphoenolpyruvate + Shikimate 5-phosphate <-> 5-O-(1-Carboxyvinyl)-3-phosphoshikimate + phosphate | cytosol | 2.5.1.19 | 904728.3.2250_6.peg | -
chorismate synthase | 5-O-(1-Carboxyvinyl)-3-phosphoshikimate -> chorismate + phosphate | cytosol | 4.2.3.5 | 904728.3.2252.peg | -
chorismate mutase | chorismate -> Prephenate | cytosol | 5.4.99.5 | 904728.3.2475_10.peg | -
L-arogenate:2-oxoglutarate aminotransferase | L-Arogenate + Oxaloacetate <-> L-aspartate + Prephenate | cytosol | 2.6.1.57 | 904728.3.1804_21.peg or 904728.3.351_17.peg or 904728.3.88_21.peg | -
prephenate dehydratase | H+ + Prephenate -> CO2 + H2O + keto-phenylpyruvate | cytosol | 4.2.1.51 | 904728.3.67_13.peg | -
Phenylalanine Transaminase | 2-Oxoglutarate + L-phenylalanine <-> L-glutamate + keto-phenylpyruvate | cytosol | 2.6.1.1, 2.6.1.42, 2.6.1.5, 2.6.1.57, 2.6.1.58, 2.6.1.9 | 904728.3.1804_21.peg or 904728.3.351_17.peg or 904728.3.88_21.peg | -

Subsystem: Phenylalanine metabolism